Metabolic pathways - Mycolicibacterium alvei (part 4 of 9)
KEGG pathway malv01100
Organism: Mycolicibacterium alvei (Prokaryotes > Bacteria > Actinomycetota > Mycolicibacterium)
Derived from the reference map by orthology, which does not show that the pathway is active here.
Only part of this genome's gene assignments is listed here.

## Proline metabolism (module M00972, complete in this genome)
(2) L-Glutamate 5-semialdehyde <=> (S)-1-Pyrroline-5-carboxylate. L-Glutamate 5-semialdehyde <=> (S)-1-Pyrroline-5-carboxylate + H2O (R03314). Non-enzymatic.
(3) (S)-1-Pyrroline-5-carboxylate <=> L-Proline. L-Proline + NAD+ <=> (S)-1-Pyrroline-5-carboxylate + NADH + H+ (R01248, EC 1.5.1.2). Catalysed by pyrroline-5-carboxylate reductase: proC (MALV_27430). Alternatively: L-Proline + NADP+ <=> (S)-1-Pyrroline-5-carboxylate + NADPH + H+ (R01251, EC 1.5.1.2). Catalysed by pyrroline-5-carboxylate reductase: proC.
(4) L-Proline <=> (S)-1-Pyrroline-5-carboxylate. L-Proline + Quinone <=> (S)-1-Pyrroline-5-carboxylate + Hydroquinone (R01253, EC 1.5.5.2). Catalysed by proline dehydrogenase: MALV_49560.

## Serine biosynthesis, glycerate-3P => serine (module M00020, complete in this genome)
(1) 3-Phospho-D-glycerate <=> 3-Phosphonooxypyruvate. 3-Phospho-D-glycerate + NAD+ <=> 3-Phosphonooxypyruvate + NADH + H+ (R01513, EC 1.1.1.95). Catalysed by D-3-phosphoglycerate dehydrogenase / 2-oxoglutarate reductase: serA_1 (MALV_15780).
(2) 3-Phosphonooxypyruvate <=> O-Phospho-L-serine. O-Phospho-L-serine + 2-Oxoglutarate <=> 3-Phosphonooxypyruvate + L-Glutamate (R04173, EC 2.6.1.52). Catalysed by phosphoserine aminotransferase: serC (MALV_44940).
(3) O-Phospho-L-serine <=> L-Serine. O-Phospho-L-serine + H2O <=> L-Serine + Orthophosphate (R00582, EC 3.1.3.3). Catalysed by phosphoserine phosphatase: serB (MALV_16260).

## Proline biosynthesis, glutamate => proline (module M00015, complete in this genome)
(1) L-Glutamate <=> L-Glutamyl 5-phosphate. ATP + L-Glutamate <=> ADP + L-Glutamyl 5-phosphate (R00239, EC 2.7.2.11). Catalysed by glutamate 5-kinase: MALV_00260, MALV_00270.
(2) L-Glutamyl 5-phosphate <=> L-Glutamate 5-semialdehyde. L-Glutamate 5-semialdehyde + Orthophosphate + NADP+ <=> L-Glutamyl 5-phosphate + NADPH + H+ (R03313, EC 1.2.1.41). Catalysed by glutamate-5-semialdehyde dehydrogenase: proA (MALV_00350).
(3) L-Glutamate 5-semialdehyde <=> (S)-1-Pyrroline-5-carboxylate. L-Glutamate 5-semialdehyde <=> (S)-1-Pyrroline-5-carboxylate + H2O (R03314). Non-enzymatic.
(4) (S)-1-Pyrroline-5-carboxylate <=> L-Proline. Reaction R01251 (proC), as in step 3 of module M00972.

## Propanoyl-CoA metabolism, propanoyl-CoA => succinyl-CoA (module M00741, complete in this genome)
(1) Propanoyl-CoA <=> (S)-Methylmalonyl-CoA. ATP + Propanoyl-CoA + HCO3- <=> ADP + Orthophosphate + (S)-Methylmalonyl-CoA (R01859, EC 6.4.1.3). Catalysed by acetyl-CoA/propionyl-CoA/long-chain acyl-CoA carboxylase, biotin carboxylase, biotin carboxyl carrier protein: bccA; acetyl-CoA/propionyl-CoA carboxylase carboxyl transferase subunit: MALV_02260; propionyl-CoA/long-chain acyl-CoA carboxylase carboxyl transferase subunit: MALV_19910; acyl-CoA carboxylase epsilon subunit: MALV_19920.
(2) (S)-Methylmalonyl-CoA <=> (R)-Methylmalonyl-CoA. (R)-Methylmalonyl-CoA <=> (S)-Methylmalonyl-CoA (R02765, EC 5.1.99.1). Catalysed by methylmalonyl-CoA/ethylmalonyl-CoA epimerase: mce (MALV_51220).
(3) (R)-Methylmalonyl-CoA <=> Succinyl-CoA (R00833, EC 5.4.99.2). Catalysed by methylmalonyl-CoA mutase: MALV_09920, mutA (MALV_09930); methylmalonyl-CoA mutase, N-terminal domain: MALV_51780; methylmalonyl-CoA mutase, C-terminal domain: MALV_51790.

## Dissimilatory nitrate reduction, nitrate => ammonia (module M00530, complete in this genome)
(1) Nitrate <=> Nitrite. Nitrite + Acceptor + H2O <=> Nitrate + Reduced acceptor (R00798, EC 1.7.99.-). Catalysed by nitrate reductase / nitrite oxidoreductase, alpha subunit: MALV_49240; nitrate reductase / nitrite oxidoreductase, beta subunit: narH (MALV_49250); nitrate reductase gamma subunit: narI (MALV_49270). Alternatively: Nitrate + Hydroquinone <=> Nitrite + Quinone + H2O (R09497, EC 1.7.5.1). Catalysed by nitrate reductase / nitrite oxidoreductase, alpha subunit: MALV_49240; nitrate reductase / nitrite oxidoreductase, beta subunit: narH; nitrate reductase gamma subunit: narI.
(2) Nitrite <=> Ammonia. Ammonia + 3 NAD+ + 2 H2O <=> Nitrite + 3 NADH + 3 H+ (R00787, EC 1.7.1.15). Catalysed by nitrite reductase (NADH) large subunit: nirB (MALV_32330); nitrite reductase (NADH) small subunit: MALV_32320.

## Pyruvate oxidation, pyruvate => acetyl-CoA (module M00307, complete in this genome)
(1) Pyruvate + Thiamin diphosphate => 2-(alpha-Hydroxyethyl)thiamine diphosphate. Pyruvate + Thiamin diphosphate <=> 2-(alpha-Hydroxyethyl)thiamine diphosphate + CO2 (R00014, EC 1.2.4.1, 2.2.1.6). Catalysed by pyruvate dehydrogenase E1 component: aceE (MALV_02320); acetolactate synthase I/II/III large subunit: MALV_02050, ilvB, MALV_23830; acetolactate synthase I/III small subunit: ilvH.
(2) 2-(alpha-Hydroxyethyl)thiamine diphosphate + Enzyme N6-(lipoyl)lysine <=> [Dihydrolipoyllysine-residue acetyltransferase] S-acetyldihydrolipoyllysine + Thiamin diphosphate (R03270, EC 1.2.4.1). Catalysed by pyruvate dehydrogenase E1 component: aceE.
(3) [Dihydrolipoyllysine-residue acetyltransferase] S-acetyldihydrolipoyllysine => Acetyl-CoA + Enzyme N6-(dihydrolipoyl)lysine. Acetyl-CoA + Enzyme N6-(dihydrolipoyl)lysine <=> CoA + [Dihydrolipoyllysine-residue acetyltransferase] S-acetyldihydrolipoyllysine (R02569, EC 2.3.1.12). Catalysed by pyruvate dehydrogenase E2 component (dihydrolipoyllysine-residue acetyltransferase): MALV_02720.
  Alternative to steps 1-3: Pyruvate <=> Acetyl-CoA. Pyruvate + CoA + NAD+ <=> Acetyl-CoA + CO2 + NADH + H+ (R00209, EC 1.2.1.104). Catalysed by pyruvate dehydrogenase E1 component: aceE; dihydrolipoyl dehydrogenase: lpdA, MALV_28190; pyruvate dehydrogenase E2 component (dihydrolipoyllysine-residue acetyltransferase): MALV_02720. Alternatively: 2 Reduced ferredoxin + Acetyl-CoA + CO2 + 2 H+ <=> 2 Oxidized ferredoxin + Pyruvate + CoA (R01196, EC 1.2.7.11). Catalysed by 2-oxoglutarate/2-oxoacid ferredoxin oxidoreductase subunit alpha: MALV_54760; 2-oxoglutarate/2-oxoacid ferredoxin oxidoreductase subunit beta: orB.
(4) Enzyme N6-(dihydrolipoyl)lysine <=> Enzyme N6-(lipoyl)lysine. Reaction R07618 (lpdA, MALV_28190), as in step 6 of module M00009.

## Phosphatidylethanolamine (PE) biosynthesis, PA => PS => PE (module M00093, complete in this genome)
(1) Phosphatidate <=> CDP-diacylglycerol. CTP + Phosphatidate <=> Diphosphate + CDP-diacylglycerol (R01799, EC 2.7.7.41). Catalysed by phosphatidate cytidylyltransferase: cdsA (MALV_14690).
(2) CDP-diacylglycerol <=> Phosphatidylserine. CDP-diacylglycerol + L-Serine <=> CMP + Phosphatidylserine (R01800, EC 2.7.8.8). Catalysed by CDP-diacylglycerol---serine O-phosphatidyltransferase: MALV_28620.
(3) Phosphatidylserine <=> Phosphatidylethanolamine. Phosphatidylserine <=> Phosphatidylethanolamine + CO2 (R02055, EC 4.1.1.65). Catalysed by phosphatidylserine decarboxylase: psd (MALV_28610).

## GDP-Man biosynthesis, Fru-6P => GDP-Man (module M01000, complete in this genome)
(1) D-Fructose 6-phosphate <=> D-Mannose 6-phosphate. D-Mannose 6-phosphate <=> D-Fructose 6-phosphate (R00772, EC 5.3.1.8). Catalysed by mannose-6-phosphate isomerase: manA (MALV_19470).
(2) D-Mannose 6-phosphate <=> D-Mannose 1-phosphate (R01818, EC 5.4.2.8). Catalysed by phosphomannomutase: manB (MALV_19490), MALV_20660.
(3) D-Mannose 1-phosphate <=> GDP-mannose. GTP + D-Mannose 1-phosphate <=> Diphosphate + GDP-mannose (R00885, EC 2.7.7.13). Catalysed by mannose-1-phosphate guanylyltransferase: MALV_19580.

## Phosphate acetyltransferase-acetate kinase pathway, acetyl-CoA => acetate (module M00579, complete in this genome)
(1) Acetyl-CoA <=> Acetyl phosphate. Acetyl-CoA + Orthophosphate <=> CoA + Acetyl phosphate (R00230, EC 2.3.1.8). Catalysed by phosphate acetyltransferase: pta (MALV_29780).
(2) Acetyl phosphate <=> Acetate. ATP + Acetate <=> ADP + Acetyl phosphate (R00315, EC 2.7.2.1). Catalysed by acetate kinase: ackA (MALV_29770).

## UDP-Galf biosynthesis, UDP-Glc => UDP-Galf (module M01004, complete in this genome)
(1) UDP-glucose <=> UDP-alpha-D-galactose (R00291, EC 5.1.3.2). Catalysed by UDP-glucose 4-epimerase: MALV_27420, MALV_41290.
(2) UDP-alpha-D-galactose <=> UDP-alpha-D-galactofuranose (R00505, EC 5.4.99.9). Catalysed by UDP-galactopyranose mutase: glf (MALV_38580).

## Meromycolic acid biosynthesis, initiation and elongation FAS II (KasA and KasB) (module M00886, partly present)
(1) Acetyl-CoA <=> Malonyl-CoA. Reaction R00742 (MALV_19120, bccA, MALV_02260), as in step 1 of module M00082.
(2) Malonyl-CoA + Acyl-carrier protein <=> Malonyl-[acyl-carrier protein]. Reaction R01626 (fabD, MALV_24710, MALV_53740), as in step 2 of module M00082.
(3) Long-chain acyl-CoA + Malonyl-[acyl-carrier protein] => Long-chain 3-oxoacyl-[acyl-carrier protein]. Reaction R13257.
(4) From the product of step 2: Long-chain acyl-[acyl-carrier protein] + Malonyl-[acyl-carrier protein] => Long-chain 3-oxoacyl-[acyl-carrier protein]. Long-chain acyl-[acyl-carrier protein] + Malonyl-[acyl-carrier protein] <=> Long-chain 3-oxoacyl-[acyl-carrier protein] + CO2 + Acyl-carrier protein (R13258, EC 2.3.1.293). Catalysed by meromycolic acid 3-oxoacyl-[acyl-carrier protein] synthase I: MALV_02280.
(5) Long-chain 3-oxoacyl-[acyl-carrier protein] => Long-chain (3R)-3-hydroxyacyl-[acyl-carrier protein]. Long-chain (3R)-3-hydroxyacyl-[acyl-carrier protein] + NADP+ <=> Long-chain 3-oxoacyl-[acyl-carrier protein] + NADPH + H+ (R13259, EC 1.1.1.-). Catalysed by meromycolic acid 3-oxoacyl-[acyl-carrier protein] reductase: fabG_1 (MALV_10040).
(6) Long-chain (3R)-3-hydroxyacyl-[acyl-carrier protein] => Long-chain trans-2-enoyl-[acyl-carrier protein]. Long-chain (3R)-3-hydroxyacyl-[acyl-carrier protein] <=> Long-chain trans-2-enoyl-[acyl-carrier protein] + H2O (R13260, EC 4.2.1.-). Catalysed by meromycolic acid (3R)-3-hydroxyacyl-[acyl-carrier protein] dehydratase HadA: MALV_24920; meromycolic acid (3R)-3-hydroxyacyl-[acyl-carrier protein] dehydratase HadB: MALV_24910; meromycolic acid (3R)-3-hydroxyacyl-[acyl-carrier protein] dehydratase HadAB: MALV_36480.
(7) Long-chain trans-2-enoyl-[acyl-carrier protein] => Long-chain acyl-[acyl-carrier protein]. Long-chain acyl-[acyl-carrier protein] + NAD+ <=> Long-chain trans-2-enoyl-[acyl-carrier protein] + NADH + H+ (R13261, EC 1.3.1.118). Catalysed by meromycolic acid enoyl-[acyl-carrier protein] reductase: inhA (MALV_10030).
(8) From the product of step 2: Very-long-chain acyl-[acyl-carrier protein] + Malonyl-[acyl-carrier protein] => Very-long-chain 3-oxoacyl-[acyl-carrier protein]. Very-long-chain acyl-[acyl-carrier protein] + Malonyl-[acyl-carrier protein] <=> Very-long-chain 3-oxoacyl-[acyl-carrier protein] + CO2 + Acyl-carrier protein (R13262, EC 2.3.1.293). Catalysed by meromycolic acid 3-oxoacyl-[acyl-carrier protein] synthase I: MALV_02280.
(9) Very-long-chain 3-oxoacyl-[acyl-carrier protein] => Very-long-chain (3R)-3-hydroxyacyl-[acyl-carrier protein]. Very-long-chain (3R)-3-hydroxyacyl-[acyl-carrier protein] + NADP+ <=> Very-long-chain 3-oxoacyl-[acyl-carrier protein] + NADPH + H+ (R13263, EC 1.1.1.-). Catalysed by meromycolic acid 3-oxoacyl-[acyl-carrier protein] reductase: fabG_1.
(10) Very-long-chain (3R)-3-hydroxyacyl-[acyl-carrier protein] => Very-long-chain trans-2-enoyl-[acyl-carrier protein]. Very-long-chain (3R)-3-hydroxyacyl-[acyl-carrier protein] <=> Very-long-chain trans-2-enoyl-[acyl-carrier protein] + H2O (R13264, EC 4.2.1.-). Catalysed by meromycolic acid (3R)-3-hydroxyacyl-[acyl-carrier protein] dehydratase HadA: MALV_24920; meromycolic acid (3R)-3-hydroxyacyl-[acyl-carrier protein] dehydratase HadB: MALV_24910; meromycolic acid (3R)-3-hydroxyacyl-[acyl-carrier protein] dehydratase HadAB: MALV_36480.
(11) Very-long-chain trans-2-enoyl-[acyl-carrier protein] => Very-long-chain acyl-[acyl-carrier protein]. Very-long-chain acyl-[acyl-carrier protein] + NAD+ <=> Very-long-chain trans-2-enoyl-[acyl-carrier protein] + NADH + H+ (R13265, EC 1.3.1.118). Catalysed by meromycolic acid enoyl-[acyl-carrier protein] reductase: inhA.
(12) From the product of step 2: Ultra-long-chain mono-unsaturated acyl-[acyl-carrier protein] + Malonyl-[acyl-carrier protein] <=> Ultra-long-chain mono-unsaturated 3-oxo-fatty acyl-[acyl-carrier protein]. Ultra-long-chain mono-unsaturated acyl-[acyl-carrier protein] + Malonyl-[acyl-carrier protein] <=> Ultra-long-chain mono-unsaturated 3-oxo-fatty acyl-[acyl-carrier protein] + CO2 + Acyl-carrier protein (R13266, EC 2.3.1.293). Catalysed by meromycolic acid 3-oxoacyl-[acyl-carrier protein] synthase I: MALV_02280.
(13) Ultra-long-chain mono-unsaturated 3-oxo-fatty acyl-[acyl-carrier protein] <=> Ultra-long-chain mono-unsaturated (3R)-3-hydroxyacyl-[acyl-carrier protein]. Ultra-long-chain mono-unsaturated (3R)-3-hydroxyacyl-[acyl-carrier protein] + NADP+ <=> Ultra-long-chain mono-unsaturated 3-oxo-fatty acyl-[acyl-carrier protein] + NADPH + H+ (R13267, EC 1.1.1.-). Catalysed by meromycolic acid 3-oxoacyl-[acyl-carrier protein] reductase: fabG_1.
(14) Ultra-long-chain mono-unsaturated (3R)-3-hydroxyacyl-[acyl-carrier protein] <=> Ultra-long-chain mono-unsaturated trans-2-enoyl-[acyl-carrier protein]. Ultra-long-chain mono-unsaturated (3R)-3-hydroxyacyl-[acyl-carrier protein] <=> Ultra-long-chain mono-unsaturated trans-2-enoyl-[acyl-carrier protein] + H2O (R13268, EC 4.2.1.-). Catalysed by meromycolic acid (3R)-3-hydroxyacyl-[acyl-carrier protein] dehydratase HadA: MALV_24920; meromycolic acid (3R)-3-hydroxyacyl-[acyl-carrier protein] dehydratase HadB: MALV_24910; meromycolic acid (3R)-3-hydroxyacyl-[acyl-carrier protein] dehydratase HadAB: MALV_36480.
(15) Ultra-long-chain mono-unsaturated trans-2-enoyl-[acyl-carrier protein] <=> Ultra-long-chain mono-unsaturated acyl-[acyl-carrier protein]. Ultra-long-chain mono-unsaturated acyl-[acyl-carrier protein] + NAD+ <=> Ultra-long-chain mono-unsaturated trans-2-enoyl-[acyl-carrier protein] + NADH + H+ (R13269, EC 1.3.1.118). Catalysed by meromycolic acid enoyl-[acyl-carrier protein] reductase: inhA.
(16) From the product of step 2: Ultra-long-chain di-unsaturated acyl-[acyl-carrier protein] + Malonyl-[acyl-carrier protein] <=> Ultra-long-chain di-unsaturated 3-oxo-fatty acyl-[acyl-carrier protein]. Ultra-long-chain di-unsaturated acyl-[acyl-carrier protein] + Malonyl-[acyl-carrier protein] <=> Ultra-long-chain di-unsaturated 3-oxo-fatty acyl-[acyl-carrier protein] + CO2 + Acyl-carrier protein (R13270, EC 2.3.1.294). Catalysed by meromycolic acid 3-oxoacyl-[acyl-carrier protein] synthase II: MALV_02270.
(17) Ultra-long-chain di-unsaturated 3-oxo-fatty acyl-[acyl-carrier protein] <=> Ultra-long-chain di-unsaturated (3R)-3-hydroxyacyl-[acyl-carrier protein]. Ultra-long-chain di-unsaturated (3R)-3-hydroxyacyl-[acyl-carrier protein] + NADP+ <=> Ultra-long-chain di-unsaturated 3-oxo-fatty acyl-[acyl-carrier protein] + NADPH + H+ (R13271, EC 1.1.1.-). Catalysed by meromycolic acid 3-oxoacyl-[acyl-carrier protein] reductase: fabG_1.
(18) Ultra-long-chain di-unsaturated (3R)-3-hydroxyacyl-[acyl-carrier protein] <=> Ultra-long-chain di-unsaturated trans-2-enoyl-[acyl-carrier protein]. Ultra-long-chain di-unsaturated (3R)-3-hydroxyacyl-[acyl-carrier protein] <=> Ultra-long-chain di-unsaturated trans-2-enoyl-[acyl-carrier protein] + H2O (R13272, EC 4.2.1.-). Catalysed by meromycolic acid (3R)-3-hydroxyacyl-[acyl-carrier protein] dehydratase HadB: MALV_24910; meromycolic acid (3R)-3-hydroxyacyl-[acyl-carrier protein] dehydratase HadC: MALV_24900; meromycolic acid (3R)-3-hydroxyacyl-[acyl-carrier protein] dehydratase HadD: MALV_27400.
(19) Ultra-long-chain di-unsaturated trans-2-enoyl-[acyl-carrier protein] <=> Ultra-long-chain di-unsaturated acyl-[acyl-carrier protein]. Ultra-long-chain di-unsaturated acyl-[acyl-carrier protein] + NAD+ <=> Ultra-long-chain di-unsaturated trans-2-enoyl-[acyl-carrier protein] + NADH + H+ (R13273, EC 1.3.1.118). Catalysed by meromycolic acid enoyl-[acyl-carrier protein] reductase: inhA.

## Cobalamin biosynthesis, aerobic, uroporphyrinogen III => precorrin 2 => cobyrinate a,c-diamide (module M00925, partly present)
(1) Uroporphyrinogen III <=> Precorrin 2. Reaction R03194 (cobA, hemD), as in step 6 of module M00846.
(2) Precorrin 2 <=> Precorrin 3A. S-Adenosyl-L-methionine + Precorrin 2 <=> S-Adenosyl-L-homocysteine + Precorrin 3A + H+ (R03948, EC 2.1.1.130). Catalysed by precorrin-2 C20-methyltransferase / precorrin-3B C17-methyltransferase: MALV_04160.
(3) Precorrin 3A <=> Precorrin 3B. Precorrin 3A + Oxygen + NADH + H+ <=> Precorrin 3B + NAD+ + H2O (R05217, EC 1.14.13.83). Catalysed by precorrin-3B synthase: cobG (MALV_04180).
(4) Precorrin 3B <=> Precorrin 4. S-Adenosyl-L-methionine + Precorrin 3B <=> S-Adenosyl-L-homocysteine + Precorrin 4 (R05180, EC 2.1.1.131). Catalysed by precorrin-2 C20-methyltransferase / precorrin-3B C17-methyltransferase: MALV_04160.
(5) Precorrin 4 <=> Precorrin 5. S-Adenosyl-L-methionine + Precorrin 4 <=> S-Adenosyl-L-homocysteine + Precorrin 5 (R05181, EC 2.1.1.133). Catalysed by precorrin-4/cobalt-precorrin-4 C11-methyltransferase: cobM (MALV_04110).
(6) Precorrin 5 <=> Precorrin 6X. Precorrin 6X + Acetate + S-Adenosyl-L-homocysteine <=> Precorrin 5 + S-Adenosyl-L-methionine + H2O (R05219, EC 2.1.1.152). Catalysed by precorrin-6A synthase: cobF (MALV_45940).
(7) Precorrin 6X <=> Precorrin 6Y. Precorrin 6Y + NADP+ <=> Precorrin 6X + NADPH + H+ (R05150, EC 1.3.1.54). Catalysed by precorrin-6A/cobalt-precorrin-6A reductase: cobK (MALV_04120).
(8) Precorrin 6Y <=> Precorrin 8X. 2 S-Adenosyl-L-methionine + Precorrin 6Y <=> 2 S-Adenosyl-L-homocysteine + Precorrin 8X + CO2 (R05149, EC 2.1.1.132). Catalysed by precorrin-6B C5,15-methyltransferase / cobalt-precorrin-6B C5,C15-methyltransferase: cobL (MALV_04100).
(9) Precorrin 8X <=> Hydrogenobyrinate (R05177, EC 5.4.99.61). Catalysed by precorrin-8X/cobalt-precorrin-8 methylmutase: cobH (MALV_04170).
(10) Hydrogenobyrinate <=> Hydrogenobyrinate a,c diamide. Hydrogenobyrinate + 2 L-Glutamine + 2 ATP + 2 H2O <=> Hydrogenobyrinate a,c diamide + 2 Orthophosphate + 2 L-Glutamate + 2 ADP (R05224, EC 6.3.5.9). Catalysed by cobyrinic acid a,c-diamide synthase: cobB_2 (MALV_13970).
(11) Hydrogenobyrinate a,c diamide <=> Cob(II)yrinate a,c diamide. Hydrogenobyrinate a,c diamide + Cobalt ion + ATP + H2O <=> Cob(II)yrinate a,c diamide + Orthophosphate + ADP + H+ (R05227, EC 6.6.1.2). Catalysed by cobaltochelatase CobN: cobN (MALV_04190).

## Reductive citrate cycle (Arnon-Buchanan cycle) (module M00173, partly present)
(1) Acetyl-CoA <=> Pyruvate. Reaction R01196 (MALV_54760, orB), as in the alternative to steps 1-3 of module M00307.
(2) Pyruvate <=> Phosphoenolpyruvate. Reaction R00199 or R00206.
(3) Phosphoenolpyruvate <=> Oxaloacetate. Orthophosphate + Oxaloacetate <=> H2O + Phosphoenolpyruvate + CO2 (R00345, EC 4.1.1.31). Catalysed by phosphoenolpyruvate carboxylase: ppc (MALV_10410).
  Alternative to steps 2-3: Pyruvate <=> Oxaloacetate. ATP + Pyruvate + HCO3- <=> ADP + Orthophosphate + Oxaloacetate (R00344, EC 6.4.1.1). Catalysed by pyruvate carboxylase: pyc_1 (MALV_15460), pyc_2 (MALV_54280).
(4) Oxaloacetate <=> (S)-Malate. Reaction R00342.
(5) (S)-Malate <=> Fumarate. Reaction R01082 (fumC), as in step 9 of module M00009.
(6) Fumarate <=> Succinate. Reaction R02164 (sdhA_1, sdhA_2, sdhB, MALV_32420, sdhC, MALV_20780), as in step 8 of module M00009.
(7) Succinate <=> Succinyl-CoA. Reaction R00405 (sucD, sucC), as in step 7 of module M00009.
(8) Succinyl-CoA <=> 2-Oxoglutarate. Reaction R01197 (MALV_54760, orB), as in the alternative to steps 4-5 of module M00009.
(9) 2-Oxoglutarate <=> Isocitrate. Reaction R00267 (MALV_22340), as in step 3 of module M00009.
(10) Isocitrate <=> cis-Aconitate. Reaction R01900 (acnA, MALV_26690, MALV_32450), as in step 2 of module M00009.
(11) cis-Aconitate <=> Citrate. Reaction R01325 (acnA, MALV_26690, MALV_32450), as in step 2 of module M00009.
(12) Citrate <=> (3S)-Citryl-CoA. Reaction R01322.
(13) (3S)-Citryl-CoA <=> Oxaloacetate + Acetyl-CoA. Reaction R00354.

## Methionine biosynthesis, aspartate => homoserine => methionine (module M00017, partly present)
(1) L-Aspartate <=> 4-Phospho-L-aspartate. Reaction R00480 (ask), as in step 1 of module M00016.
(2) 4-Phospho-L-aspartate <=> L-Aspartate 4-semialdehyde. Reaction R02291 (asd), as in step 2 of module M00016.
(3) L-Aspartate 4-semialdehyde <=> L-Homoserine. Reaction R01773 (MALV_50910), as in step 3 of module M00018. Alternatively: Reaction R01775 (MALV_50910), as in step 3 of module M00018.
(4) L-Homoserine <=> O-Succinyl-L-homoserine. Succinyl-CoA + L-Homoserine <=> CoA + O-Succinyl-L-homoserine (R01777, EC 2.3.1.46). Catalysed by homoserine O-acetyltransferase/O-succinyltransferase: metX (MALV_22370).
(5) O-Succinyl-L-homoserine <=> L-Cystathionine. O-Succinyl-L-homoserine + L-Cysteine <=> L-Cystathionine + Succinate (R03260, EC 2.5.1.48). Catalysed by cystathionine gamma-synthase: MALV_48160.
(6) From the product of step 3: L-Homoserine <=> O-Phospho-L-homoserine. Reaction R01771 (thrB), as in step 4 of module M00018.
(7) O-Phospho-L-homoserine <=> L-Cystathionine. Reaction R13363.
(8) L-Cystathionine <=> L-Homocysteine. Reaction R01286.
(9) L-Homocysteine <=> L-Methionine. 5-Methyltetrahydrofolate + L-Homocysteine <=> Tetrahydrofolate + L-Methionine (R00946, EC 2.1.1.13). Catalysed by 5-methyltetrahydrofolate--homocysteine methyltransferase: metH (MALV_03670). Alternatively: 5-Methyltetrahydropteroyltri-L-glutamate + L-Homocysteine <=> Tetrahydropteroyltri-L-glutamate + L-Methionine (R04405, EC 2.1.1.14). Catalysed by 5-methyltetrahydropteroyltriglutamate--homocysteine methyltransferase: metE (MALV_54100).

## Heme biosynthesis, plants and bacteria, glutamate => heme (module M00121, partly present)
(1) L-Glutamate <=> L-Glutamyl-tRNA(Glu). tRNA(Glu) + L-Glutamate + ATP <=> L-Glutamyl-tRNA(Glu) + Diphosphate + AMP (R05578, EC 6.1.1.17). Catalysed by glutamyl-tRNA synthetase: gltX_1 (MALV_15710), gltX_2 (MALV_39450).
(2) L-Glutamyl-tRNA(Glu) <=> (S)-4-Amino-5-oxopentanoate. Reaction R04109 (hemA), as in step 1 of module M00926.
(3) (S)-4-Amino-5-oxopentanoate <=> 5-Aminolevulinate. Reaction R02272 (hemL), as in step 2 of module M00926.
(4) 5-Aminolevulinate <=> Porphobilinogen. Reaction R00036 (hemB), as in step 3 of module M00926.
(5) Porphobilinogen <=> Hydroxymethylbilane. Reaction R00084 (hemC), as in step 4 of module M00926.
(6) Hydroxymethylbilane <=> Uroporphyrinogen III. Reaction R03165 (MALV_32290, hemD), as in step 5 of module M00926.
(7) Uroporphyrinogen III <=> Coproporphyrinogen III. Reaction R03197 (hemE), as in step 6 of module M00926.
(8) Coproporphyrinogen III <=> Protoporphyrinogen IX. Reaction R03220 or R06895.
(9) Protoporphyrinogen IX <=> Protoporphyrin. Protoporphyrinogen IX + 3 Oxygen <=> Protoporphyrin + 3 Hydrogen peroxide (R03222, EC 1.3.3.4). Catalysed by protoporphyrinogen/coproporphyrinogen III oxidase: hemG.
(10) Protoporphyrin <=> Heme. Protoporphyrin + Fe2+ <=> Heme + 2 H+ (R00310, EC 4.98.1.1). Catalysed by protoporphyrin/coproporphyrin ferrochelatase: hemH.

## Phenylacetate degradation, phenylaxetate => acetyl-CoA/succinyl-CoA (module M00878, partly present)
(1) Phenylacetic acid <=> Phenylacetyl-CoA. ATP + Phenylacetic acid + CoA <=> AMP + Diphosphate + Phenylacetyl-CoA (R02539, EC 6.2.1.30). Catalysed by phenylacetate-CoA ligase: MALV_27890.
(2) Phenylacetyl-CoA <=> 2-(1,2-Epoxy-1,2-dihydrophenyl)acetyl-CoA. Phenylacetyl-CoA + Oxygen + NADPH + H+ <=> 2-(1,2-Epoxy-1,2-dihydrophenyl)acetyl-CoA + H2O + NADP+ (R09838, EC 1.14.13.149). Catalysed by ring-1,2-phenylacetyl-CoA epoxidase subunit PaaA: MALV_27940; ring-1,2-phenylacetyl-CoA epoxidase subunit PaaB: MALV_27930; ring-1,2-phenylacetyl-CoA epoxidase subunit PaaC: MALV_27920; ring-1,2-phenylacetyl-CoA epoxidase subunit PaaD: MALV_27910; ring-1,2-phenylacetyl-CoA epoxidase subunit PaaE: MALV_27900.
(3) 2-(1,2-Epoxy-1,2-dihydrophenyl)acetyl-CoA <=> 2-Oxepin-2(3H)-ylideneacetyl-CoA (R09837, EC 5.3.3.18). Catalysed by 2-(1,2-epoxy-1,2-dihydrophenyl)acetyl-CoA isomerase: MALV_02530, MALV_13710, MALV_17110, MALV_21190, MALV_27950, MALV_35750.
(4) 2-Oxepin-2(3H)-ylideneacetyl-CoA <=> 3-Oxo-5,6-dehydrosuberyl-CoA semialdehyde. 2-Oxepin-2(3H)-ylideneacetyl-CoA + H2O <=> 3-Oxo-5,6-dehydrosuberyl-CoA semialdehyde (R09836, EC 3.3.2.12). Catalysed by oxepin-CoA hydrolase / 3-oxo-5,6-dehydrosuberyl-CoA semialdehyde dehydrogenase: MALV_28000.
(5) 3-Oxo-5,6-dehydrosuberyl-CoA semialdehyde <=> 3-Oxo-5,6-dehydrosuberyl-CoA. 3-Oxo-5,6-dehydrosuberyl-CoA semialdehyde + NADP+ + H2O <=> 3-Oxo-5,6-dehydrosuberyl-CoA + NADPH + H+ (R09820, EC 1.2.1.91). Catalysed by oxepin-CoA hydrolase / 3-oxo-5,6-dehydrosuberyl-CoA semialdehyde dehydrogenase: MALV_28000.
(6) 3-Oxo-5,6-dehydrosuberyl-CoA <=> 5-Carboxy-2-pentenoyl-CoA. 3-Oxo-5,6-dehydrosuberyl-CoA + CoA <=> 5-Carboxy-2-pentenoyl-CoA + Acetyl-CoA (R09839, EC 2.3.1.223). Catalysed by 2-(1,2-epoxy-1,2-dihydrophenyl)acetyl-CoA isomerase: MALV_02530, MALV_13710, MALV_17110, MALV_21190, MALV_27950, MALV_35750.
(7) 5-Carboxy-2-pentenoyl-CoA <=> (3S)-3-Hydroxyadipyl-CoA. 5-Carboxy-2-pentenoyl-CoA + H2O <=> (3S)-3-Hydroxyadipyl-CoA (R06942, EC 4.2.1.17). Catalysed by enoyl-CoA hydratase: MALV_10160, MALV_16200, MALV_48070, MALV_54030; 3-hydroxyacyl-CoA dehydrogenase / enoyl-CoA hydratase / 3-hydroxybutyryl-CoA epimerase: MALV_44630.
(8) (3S)-3-Hydroxyadipyl-CoA <=> 3-Oxoadipyl-CoA. (3S)-3-Hydroxyadipyl-CoA + NAD+ <=> 3-Oxoadipyl-CoA + NADH + H+ (R06941, EC 1.1.1.157, 1.1.1.35). Catalysed by 3-hydroxyacyl-CoA dehydrogenase: MALV_34090; 3-hydroxybutyryl-CoA dehydrogenase: MALV_27720, MALV_27960; 3-hydroxyacyl-CoA dehydrogenase / enoyl-CoA hydratase / 3-hydroxybutyryl-CoA epimerase: MALV_44630.
(9) 3-Oxoadipyl-CoA <=> Succinyl-CoA. Succinyl-CoA + Acetyl-CoA <=> CoA + 3-Oxoadipyl-CoA (R00829, EC 2.3.1.16). Catalysed by acetyl-CoA acyltransferase: MALV_11320, atoB_1, MALV_35670, atoB_2, ltp1_2, MALV_48790, atoB_3, MALV_52720.

## Riboflavin biosynthesis, plants and bacteria, GTP => riboflavin/FMN/FAD (module M00125, partly present)
(1) GTP <=> 2,5-Diamino-6-(5-phospho-D-ribosylamino)pyrimidin-4(3H)-one. GTP + 4 H2O <=> Formate + 2,5-Diamino-6-(5-phospho-D-ribosylamino)pyrimidin-4(3H)-one + 2 Orthophosphate (R00425, EC 3.5.4.25). Catalysed by 3,4-dihydroxy 2-butanone 4-phosphate synthase / GTP cyclohydrolase II: ribAB (MALV_10540).
(2) 2,5-Diamino-6-(5-phospho-D-ribosylamino)pyrimidin-4(3H)-one <=> 5-Amino-6-(5'-phosphoribosylamino)uracil. 2,5-Diamino-6-(5-phospho-D-ribosylamino)pyrimidin-4(3H)-one + H2O <=> 5-Amino-6-(5'-phosphoribosylamino)uracil + Ammonia (R03459, EC 3.5.4.26). Catalysed by diaminohydroxyphosphoribosylaminopyrimidine deaminase / 5-amino-6-(5-phosphoribosylamino)uracil reductase: ribD (MALV_10580).
(3) 5-Amino-6-(5'-phosphoribosylamino)uracil <=> 5-Amino-6-(5'-phospho-D-ribitylamino)uracil. 5-Amino-6-(5'-phospho-D-ribitylamino)uracil + NADP+ <=> 5-Amino-6-(5'-phosphoribosylamino)uracil + NADPH + H+ (R03458, EC 1.1.1.193). Catalysed by diaminohydroxyphosphoribosylaminopyrimidine deaminase / 5-amino-6-(5-phosphoribosylamino)uracil reductase: ribD.
(4) 5-Amino-6-(5'-phospho-D-ribitylamino)uracil <=> 5-Amino-6-(1-D-ribitylamino)uracil. Reaction R07280.
(5) New starting compound: D-Ribulose 5-phosphate <=> L-3,4-Dihydroxybutan-2-one 4-phosphate. D-Ribulose 5-phosphate <=> L-3,4-Dihydroxybutan-2-one 4-phosphate + Formate (R07281, EC 4.1.99.12). Catalysed by 3,4-dihydroxy 2-butanone 4-phosphate synthase / GTP cyclohydrolase II: ribAB.
(6) 5-Amino-6-(1-D-ribitylamino)uracil + L-3,4-Dihydroxybutan-2-one 4-phosphate <=> 6,7-Dimethyl-8-(D-ribityl)lumazine. 5-Amino-6-(1-D-ribitylamino)uracil + L-3,4-Dihydroxybutan-2-one 4-phosphate <=> 6,7-Dimethyl-8-(D-ribityl)lumazine + 2 H2O + Orthophosphate (R04457, EC 2.5.1.78). Catalysed by 6,7-dimethyl-8-ribityllumazine synthase: ribE_1 (MALV_10530), ribH (MALV_36960).
(7) 6,7-Dimethyl-8-(D-ribityl)lumazine <=> Riboflavin. 2 6,7-Dimethyl-8-(D-ribityl)lumazine <=> Riboflavin + 5-Amino-6-(1-D-ribitylamino)uracil (R00066, EC 2.5.1.9). Catalysed by riboflavin synthase: ribE_2 (MALV_10550).
(8) Riboflavin <=> FMN. ATP + Riboflavin <=> ADP + FMN (R00549, EC 2.7.1.26). Catalysed by riboflavin kinase / FMN adenylyltransferase: ribF (MALV_13510).
(9) FMN <=> FAD. ATP + FMN <=> Diphosphate + FAD (R00161, EC 2.7.7.2). Catalysed by riboflavin kinase / FMN adenylyltransferase: ribF.

## Leucine degradation, leucine => acetoacetate + acetyl-CoA (module M00036, partly present)
(1) L-Leucine <=> 4-Methyl-2-oxopentanoate. L-Leucine + 2-Oxoglutarate <=> 4-Methyl-2-oxopentanoate + L-Glutamate (R01090, EC 2.6.1.42). Catalysed by branched-chain amino acid aminotransferase: ilvE.
(2) 4-Methyl-2-oxopentanoate + Enzyme N6-(lipoyl)lysine => [Dihydrolipoyllysine-residue (2-methylpropanoyl)transferase] S-(3-methylbutanoyl)dihydrolipoyllysine. 4-Methyl-2-oxopentanoate + Thiamin diphosphate <=> 3-Methyl-1-hydroxybutyl-ThPP + CO2 (R07601, EC 1.2.4.4). Catalysed by 2-oxoisovalerate dehydrogenase E1 component subunit alpha: MALV_28160, MALV_54000; 2-oxoisovalerate dehydrogenase E1 component subunit beta: MALV_28170, MALV_54010; 2-oxoisovalerate dehydrogenase E1 component: MALV_15090. Then: 3-Methyl-1-hydroxybutyl-ThPP + Enzyme N6-(lipoyl)lysine <=> [Dihydrolipoyllysine-residue (2-methylpropanoyl)transferase] S-(3-methylbutanoyl)dihydrolipoyllysine + Thiamin diphosphate (R07602, EC 1.2.4.4). Catalysed by 2-oxoisovalerate dehydrogenase E1 component subunit alpha: MALV_28160, MALV_54000; 2-oxoisovalerate dehydrogenase E1 component subunit beta: MALV_28170, MALV_54010; 2-oxoisovalerate dehydrogenase E1 component: MALV_15090.
